Pathway: Metabolic pathways - Streptomyces formicae (part 5 of 9)
KEGG pathway sfk01100
Organism: Streptomyces formicae (Prokaryotes > Bacteria > Actinomycetota > Streptomyces)
The steps and any description are KEGG's general ones. This genome's genes are matched to them by orthology.

[Thiamine salvage pathway, HMP/HET => TMP (module M00899, partly present)]
2. New starting compound: 4-Amino-5-hydroxymethyl-2-methylpyrimidine <=> 4-Amino-2-methyl-5-(phosphooxymethyl)pyrimidine. ATP + 4-Amino-5-hydroxymethyl-2-methylpyrimidine <=> ADP + 4-Amino-2-methyl-5-(phosphooxymethyl)pyrimidine (R03471, EC 2.7.1.49). Catalysed by hydroxymethylpyrimidine/phosphomethylpyrimidine kinase: KY5_5742.
3. 4-Amino-2-methyl-5-(phosphooxymethyl)pyrimidine <=> 4-Amino-5-hydroxymethyl-2-methylpyrimidine diphosphate. Reaction R04509 (KY5_5742), as in step 7 of module M00895.
4. 4-Amino-5-hydroxymethyl-2-methylpyrimidine diphosphate + 4-Methyl-5-(2-phosphooxyethyl)thiazole <=> Thiamin monophosphate. 4-Amino-5-hydroxymethyl-2-methylpyrimidine diphosphate + 4-Methyl-5-(2-phosphooxyethyl)thiazole <=> Diphosphate + Thiamin monophosphate (R03223, EC 2.5.1.3). Catalysed by thiamine-phosphate pyrophosphorylase: KY5_2087c.

[Polyamine biosynthesis, arginine => agmatine => putrescine => spermidine (module M00133, partly present)]
1. L-Arginine <=> Agmatine. L-Arginine <=> Agmatine + CO2 (R00566, EC 4.1.1.19). Catalysed by arginine decarboxylase: KY5_2515c.
2. Agmatine <=> Putrescine. Reaction R01157. No gene is listed for this step.
3. New starting compound: S-Adenosyl-L-methionine <=> S-Adenosylmethioninamine. Reaction R00178. No gene is listed for this step.
4. S-Adenosylmethioninamine + Putrescine <=> Spermidine. S-Adenosylmethioninamine + Putrescine <=> 5'-Methylthioadenosine + Spermidine (R01920, EC 2.5.1.16). Catalysed by spermidine synthase: KY5_4250.

[GABA biosynthesis, eukaryotes, putrescine => GABA (module M00135, partly present)]
1. Putrescine <=> N-Acetylputrescine. Reaction R01156. No gene is listed for this step.
2. N-Acetylputrescine <=> N4-Acetylaminobutanal. N-Acetylputrescine + H2O + Oxygen <=> N4-Acetylaminobutanal + Ammonia + Hydrogen peroxide (R04025, EC 1.4.3.4). Catalysed by monoamine oxidase: KY5_4309c.
3. N4-Acetylaminobutanal <=> 4-Acetamidobutanoate. N4-Acetylaminobutanal + NAD+ + H2O <=> 4-Acetamidobutanoate + NADH + H+ (R05050, EC 1.2.1.3). Catalysed by aldehyde dehydrogenase (NAD+): KY5_1575c, KY5_2391c, KY5_4437, KY5_5045c.
4. 4-Acetamidobutanoate <=> 4-Aminobutanoate. Reaction R01987. No gene is listed for this step.

[Grixazone biosynthesis, aspartate 4-semialdehyde => grixazone B (module M00905, partly present)]
1. L-Aspartate 4-semialdehyde <=> 2-Amino-4,5-dihydroxy-6-oxo-7-(phosphooxy)heptanoate. 2-Amino-4,5-dihydroxy-6-oxo-7-(phosphooxy)heptanoate <=> Glycerone phosphate + L-Aspartate 4-semialdehyde (R10673, EC 4.1.2.56). Catalysed by 2-amino-4,5-dihydroxy-6-oxo-7-(phosphooxy)heptanoate synthase: KY5_6732.
2. 2-Amino-4,5-dihydroxy-6-oxo-7-(phosphooxy)heptanoate <=> 3-Amino-4-hydroxybenzoate. 2-Amino-4,5-dihydroxy-6-oxo-7-(phosphooxy)heptanoate <=> 3-Amino-4-hydroxybenzoate + Orthophosphate + 2 H2O (R10469, EC 4.1.99.20). Catalysed by 3-amino-4-hydroxybenzoic acid synthase: KY5_6733.
3. 3-Amino-4-hydroxybenzoate <=> Grixazone B. Reaction R10720. No gene is listed for this step.

[GDP-DDmanHep biosynthesis, sedoheptulose-7P => GDP-DDmanHep (module M01028, partly present)]
1. Sedoheptulose 7-phosphate <=> D-glycero-alpha-D-manno-Heptose 7-phosphate (R09769, EC 5.3.1.28). Catalysed by D-sedoheptulose 7-phosphate isomerase: KY5_0024c, KY5_8139.
2. D-glycero-alpha-D-manno-Heptose 7-phosphate <=> D-glycero-alpha-D-manno-Heptose 1,7-bisphosphate. Reaction R09770. No gene is listed for this step.
3. D-glycero-alpha-D-manno-Heptose 1,7-bisphosphate <=> D-glycero-alpha-D-manno-Heptose 1-phosphate. D-glycero-alpha-D-manno-Heptose 1,7-bisphosphate + H2O <=> D-glycero-alpha-D-manno-Heptose 1-phosphate + Orthophosphate (R09771, EC 3.1.3.83). Catalysed by D-glycero-D-manno-heptose 1,7-bisphosphate phosphatase: KY5_0008c, KY5_8155.
4. D-glycero-alpha-D-manno-Heptose 1-phosphate <=> GDP-D-glycero-alpha-D-manno-heptose. Reaction R09772. No gene is listed for this step.

[Further reactions]
Acetoacetyl-[acp] <=> (3R)-3-Hydroxybutanoyl-[acyl-carrier protein]. (3R)-3-Hydroxybutanoyl-[acyl-carrier protein] + NADP+ <=> Acetoacetyl-[acp] + NADPH + H+ (R04533, EC 1.1.1.100). Catalysed by 3-oxoacyl-[acyl-carrier protein] reductase: KY5_0426c, KY5_1045, KY5_1080c, KY5_1720c, KY5_1748, KY5_1820, KY5_3756, KY5_4568, KY5_4611c, KY5_5885c, KY5_6615c, KY5_7027, KY5_7357c, KY5_7689.
But-2-enoyl-[acyl-carrier protein] <=> Butyryl-[acp]. Butyryl-[acp] + NAD+ <=> But-2-enoyl-[acyl-carrier protein] + NADH + H+ (R04429, EC 1.3.1.9). Catalysed by enoyl-[acyl-carrier protein] reductase / trans-2-enoyl-CoA reductase (NAD+): KY5_6735.
Butyryl-[acp] + Malonyl-[acyl-carrier protein] <=> 3-Oxohexanoyl-[acp]. Butyryl-[acp] + Malonyl-[acyl-carrier protein] <=> 3-Oxohexanoyl-[acp] + CO2 + Acyl-carrier protein (R04952, EC 2.3.1.179). Catalysed by 3-oxoacyl-[acyl-carrier-protein] synthase II: KY5_0432c, KY5_2468, KY5_4558c, KY5_6718, KY5_6737.
3-Oxohexanoyl-[acp] <=> (3R)-3-Hydroxyhexanoyl-[acyl-carrier protein]. (3R)-3-Hydroxyhexanoyl-[acyl-carrier protein] + NADP+ <=> 3-Oxohexanoyl-[acp] + NADPH + H+ (R04953, EC 1.1.1.100). Catalysed by 3-oxoacyl-[acyl-carrier protein] reductase: KY5_0426c, KY5_1045, KY5_1080c, KY5_1720c, KY5_1748, KY5_1820, KY5_3756, KY5_4568, KY5_4611c, KY5_5885c, KY5_6615c, KY5_7027, KY5_7357c, KY5_7689.
trans-Hex-2-enoyl-[acp] <=> Hexanoyl-[acp]. Hexanoyl-[acp] + NAD+ <=> trans-Hex-2-enoyl-[acp] + NADH + H+ (R04955, EC 1.3.1.9). Catalysed by enoyl-[acyl-carrier protein] reductase / trans-2-enoyl-CoA reductase (NAD+): KY5_6735.
Hexanoyl-[acp] + Malonyl-[acyl-carrier protein] <=> 3-Oxooctanoyl-[acp]. Hexanoyl-[acp] + Malonyl-[acyl-carrier protein] <=> 3-Oxooctanoyl-[acp] + CO2 + Acyl-carrier protein (R04957, EC 2.3.1.179). Catalysed by 3-oxoacyl-[acyl-carrier-protein] synthase II: KY5_0432c, KY5_2468, KY5_4558c, KY5_6718, KY5_6737.
3-Oxooctanoyl-[acp] <=> (3R)-3-Hydroxyoctanoyl-[acyl-carrier protein]. (3R)-3-Hydroxyoctanoyl-[acyl-carrier protein] + NADP+ <=> 3-Oxooctanoyl-[acp] + NADPH + H+ (R04536, EC 1.1.1.100). Catalysed by 3-oxoacyl-[acyl-carrier protein] reductase: KY5_0426c, KY5_1045, KY5_1080c, KY5_1720c, KY5_1748, KY5_1820, KY5_3756, KY5_4568, KY5_4611c, KY5_5885c, KY5_6615c, KY5_7027, KY5_7357c, KY5_7689.
trans-Oct-2-enoyl-[acp] <=> Octanoyl-[acp]. Octanoyl-[acp] + NAD+ <=> trans-Oct-2-enoyl-[acp] + NADH + H+ (R04958, EC 1.3.1.9). Catalysed by enoyl-[acyl-carrier protein] reductase / trans-2-enoyl-CoA reductase (NAD+): KY5_6735.
Octanoyl-[acp] + Malonyl-[acyl-carrier protein] <=> 3-Oxodecanoyl-[acp]. Octanoyl-[acp] + Malonyl-[acyl-carrier protein] <=> 3-Oxodecanoyl-[acp] + CO2 + Acyl-carrier protein (R04960, EC 2.3.1.179). Catalysed by 3-oxoacyl-[acyl-carrier-protein] synthase II: KY5_0432c, KY5_2468, KY5_4558c, KY5_6718, KY5_6737.
3-Oxodecanoyl-[acp] <=> (3R)-3-Hydroxydecanoyl-[acyl-carrier protein]. (3R)-3-Hydroxydecanoyl-[acyl-carrier protein] + NADP+ <=> 3-Oxodecanoyl-[acp] + NADPH (R04534, EC 1.1.1.100). Catalysed by 3-oxoacyl-[acyl-carrier protein] reductase: KY5_0426c, KY5_1045, KY5_1080c, KY5_1720c, KY5_1748, KY5_1820, KY5_3756, KY5_4568, KY5_4611c, KY5_5885c, KY5_6615c, KY5_7027, KY5_7357c, KY5_7689.
trans-Dec-2-enoyl-[acp] <=> Decanoyl-[acp]. Decanoyl-[acp] + NAD+ <=> trans-Dec-2-enoyl-[acp] + NADH + H+ (R04961, EC 1.3.1.9). Catalysed by enoyl-[acyl-carrier protein] reductase / trans-2-enoyl-CoA reductase (NAD+): KY5_6735.
Decanoyl-[acp] + Malonyl-[acyl-carrier protein] <=> 3-Oxododecanoyl-[acp]. Decanoyl-[acp] + Malonyl-[acyl-carrier protein] <=> 3-Oxododecanoyl-[acp] + CO2 + Acyl-carrier protein (R04963, EC 2.3.1.179). Catalysed by 3-oxoacyl-[acyl-carrier-protein] synthase II: KY5_0432c, KY5_2468, KY5_4558c, KY5_6718, KY5_6737.
3-Oxododecanoyl-[acp] <=> (3R)-3-Hydroxydodecanoyl-[acyl-carrier protein]. (3R)-3-Hydroxydodecanoyl-[acyl-carrier protein] + NADP+ <=> 3-Oxododecanoyl-[acp] + NADPH + H+ (R04964, EC 1.1.1.100). Catalysed by 3-oxoacyl-[acyl-carrier protein] reductase: KY5_0426c, KY5_1045, KY5_1080c, KY5_1720c, KY5_1748, KY5_1820, KY5_3756, KY5_4568, KY5_4611c, KY5_5885c, KY5_6615c, KY5_7027, KY5_7357c, KY5_7689.
trans-Dodec-2-enoyl-[acp] <=> Dodecanoyl-[acyl-carrier protein]. Dodecanoyl-[acyl-carrier protein] + NAD+ <=> trans-Dodec-2-enoyl-[acp] + NADH + H+ (R04724, EC 1.3.1.9). Catalysed by enoyl-[acyl-carrier protein] reductase / trans-2-enoyl-CoA reductase (NAD+): KY5_6735.
Dodecanoyl-[acyl-carrier protein] + Malonyl-[acyl-carrier protein] <=> 3-Oxotetradecanoyl-[acp]. Dodecanoyl-[acyl-carrier protein] + Malonyl-[acyl-carrier protein] <=> 3-Oxotetradecanoyl-[acp] + CO2 + Acyl-carrier protein (R04726, EC 2.3.1.179). Catalysed by 3-oxoacyl-[acyl-carrier-protein] synthase II: KY5_0432c, KY5_2468, KY5_4558c, KY5_6718, KY5_6737.
3-Oxotetradecanoyl-[acp] <=> (3R)-3-Hydroxytetradecanoyl-[acyl-carrier protein]. (3R)-3-Hydroxytetradecanoyl-[acyl-carrier protein] + NADP+ <=> 3-Oxotetradecanoyl-[acp] + NADPH + H+ (R04566, EC 1.1.1.100). Catalysed by 3-oxoacyl-[acyl-carrier protein] reductase: KY5_0426c, KY5_1045, KY5_1080c, KY5_1720c, KY5_1748, KY5_1820, KY5_3756, KY5_4568, KY5_4611c, KY5_5885c, KY5_6615c, KY5_7027, KY5_7357c, KY5_7689.
trans-Tetradec-2-enoyl-[acp] <=> Tetradecanoyl-[acp]. Tetradecanoyl-[acp] + NAD+ <=> trans-Tetradec-2-enoyl-[acp] + NADH + H+ (R04966, EC 1.3.1.9). Catalysed by enoyl-[acyl-carrier protein] reductase / trans-2-enoyl-CoA reductase (NAD+): KY5_6735.
Tetradecanoyl-[acp] + Malonyl-[acyl-carrier protein] <=> 3-Oxohexadecanoyl-[acp]. Tetradecanoyl-[acp] + Malonyl-[acyl-carrier protein] <=> 3-Oxohexadecanoyl-[acp] + CO2 + Acyl-carrier protein (R04968, EC 2.3.1.179). Catalysed by 3-oxoacyl-[acyl-carrier-protein] synthase II: KY5_0432c, KY5_2468, KY5_4558c, KY5_6718, KY5_6737.
3-Oxohexadecanoyl-[acp] <=> (3R)-3-Hydroxypalmitoyl-[acyl-carrier protein]. (3R)-3-Hydroxypalmitoyl-[acyl-carrier protein] + NADP+ <=> 3-Oxohexadecanoyl-[acp] + NADPH + H+ (R04543, EC 1.1.1.100). Catalysed by 3-oxoacyl-[acyl-carrier protein] reductase: KY5_0426c, KY5_1045, KY5_1080c, KY5_1720c, KY5_1748, KY5_1820, KY5_3756, KY5_4568, KY5_4611c, KY5_5885c, KY5_6615c, KY5_7027, KY5_7357c, KY5_7689.
trans-Hexadec-2-enoyl-[acp] <=> Hexadecanoyl-[acp]. Hexadecanoyl-[acp] + NAD+ <=> trans-Hexadec-2-enoyl-[acp] + NADH + H+ (R04969, EC 1.3.1.9). Catalysed by enoyl-[acyl-carrier protein] reductase / trans-2-enoyl-CoA reductase (NAD+): KY5_6735.
(25R)-3alpha,7alpha,12alpha-Trihydroxy-5beta-cholestan-26-oyl-CoA <=> (25S)-3alpha,7alpha,12alpha-Trihydroxy-5beta-cholestan-26-oyl-CoA (R08734, EC 5.1.99.4). Catalysed by alpha-methylacyl-CoA racemase: KY5_7094.
(25R)-3alpha,7alpha-Dihydroxy-5beta-cholestanoyl-CoA <=> (25S)-3alpha,7alpha-Dihydroxy-5beta-cholestanoyl-CoA (R08739, EC 5.1.99.4). Catalysed by alpha-methylacyl-CoA racemase: KY5_7094.
3-Oxopropanoate <=> 3-Hydroxypropanoate. 3-Hydroxypropanoate + NADP+ <=> 3-Oxopropanoate + NADPH + H+ (R09289, EC 1.1.1.-). Catalysed by 3-hydroxypropanoate dehydrogenase: KY5_5175c.
3-Hydroxypropionyl-CoA <=> Propenoyl-CoA. 3-Hydroxypropionyl-CoA <=> Propenoyl-CoA + H2O (R03045, EC 4.2.1.17). Catalysed by enoyl-CoA hydratase: KY5_5599; 3-hydroxyacyl-CoA dehydrogenase / enoyl-CoA hydratase / 3-hydroxybutyryl-CoA epimerase: KY5_7098.
Long-chain trans-2-enoyl-[acyl-carrier protein] => Long-chain acyl-[acyl-carrier protein]. Long-chain acyl-[acyl-carrier protein] + NAD+ <=> Long-chain trans-2-enoyl-[acyl-carrier protein] + NADH + H+ (R13261, EC 1.3.1.118). Catalysed by meromycolic acid enoyl-[acyl-carrier protein] reductase: KY5_1719c, KY5_6749.
Very-long-chain trans-2-enoyl-[acyl-carrier protein] => Very-long-chain acyl-[acyl-carrier protein]. Very-long-chain acyl-[acyl-carrier protein] + NAD+ <=> Very-long-chain trans-2-enoyl-[acyl-carrier protein] + NADH + H+ (R13265, EC 1.3.1.118). Catalysed by meromycolic acid enoyl-[acyl-carrier protein] reductase: KY5_1719c, KY5_6749.
Ultra-long-chain mono-unsaturated trans-2-enoyl-[acyl-carrier protein] <=> Ultra-long-chain mono-unsaturated acyl-[acyl-carrier protein]. Ultra-long-chain mono-unsaturated acyl-[acyl-carrier protein] + NAD+ <=> Ultra-long-chain mono-unsaturated trans-2-enoyl-[acyl-carrier protein] + NADH + H+ (R13269, EC 1.3.1.118). Catalysed by meromycolic acid enoyl-[acyl-carrier protein] reductase: KY5_1719c, KY5_6749.
Ultra-long-chain di-unsaturated trans-2-enoyl-[acyl-carrier protein] <=> Ultra-long-chain di-unsaturated acyl-[acyl-carrier protein]. Ultra-long-chain di-unsaturated acyl-[acyl-carrier protein] + NAD+ <=> Ultra-long-chain di-unsaturated trans-2-enoyl-[acyl-carrier protein] + NADH + H+ (R13273, EC 1.3.1.118). Catalysed by meromycolic acid enoyl-[acyl-carrier protein] reductase: KY5_1719c, KY5_6749.
Catechol <=> 2-Hydroxymuconate semialdehyde. Catechol + Oxygen <=> 2-Hydroxymuconate semialdehyde (R00816, EC 1.13.11.2). Catalysed by catechol 2,3-dioxygenase: KY5_7348c.
2-Hydroxymuconate <=> gamma-Oxalocrotonate (R03966, EC 5.3.2.6). Catalysed by 4-oxalocrotonate tautomerase: KY5_6511, KY5_7332c.
Acetaldehyde <=> Acetyl-CoA. Acetaldehyde + CoA + NAD+ <=> Acetyl-CoA + NADH + H+ (R00228, EC 1.2.1.10). Catalysed by acetaldehyde dehydrogenase / alcohol dehydrogenase: KY5_1622c.
4-Methylcatechol <=> 2-Hydroxy-5-methyl-cis,cis-muconic semialdehyde. 4-Methylcatechol + Oxygen <=> 2-Hydroxy-5-methyl-cis,cis-muconic semialdehyde (R05295, EC 1.13.11.2). Catalysed by catechol 2,3-dioxygenase: KY5_7348c.
2-Hydroxy-5-methyl-cis,cis-muconate <=> 2-Oxo-5-methyl-cis-muconate (R05389, EC 5.3.2.6). Catalysed by 4-oxalocrotonate tautomerase: KY5_6511, KY5_7332c.
OPC8-CoA <=> trans-2-Enoyl-OPC8-CoA. OPC8-CoA + FAD <=> trans-2-Enoyl-OPC8-CoA + FADH2 (R07888, EC 1.3.3.6). Catalysed by acyl-CoA oxidase: KY5_6075c.
3-Oxo-OPC8-CoA <=> OPC6-CoA. OPC6-CoA + Acetyl-CoA <=> CoA + 3-Oxo-OPC8-CoA (R07891, EC 2.3.1.16). Catalysed by acetyl-CoA acyltransferase: KY5_2400c, KY5_7029, KY5_1033c, KY5_2372c, KY5_6198c.
OPC6-CoA <=> trans-2-Enoyl-OPC6-CoA. OPC6-CoA + FAD <=> trans-2-Enoyl-OPC6-CoA + FADH2 (R07892, EC 1.3.3.6). Catalysed by acyl-CoA oxidase: KY5_6075c.
3-Oxo-OPC6-CoA <=> OPC4-CoA. OPC4-CoA + Acetyl-CoA <=> CoA + 3-Oxo-OPC6-CoA (R07895, EC 2.3.1.16). Catalysed by acetyl-CoA acyltransferase: KY5_2400c, KY5_7029, KY5_1033c, KY5_2372c, KY5_6198c.
OPC4-CoA <=> trans-2-Enoyl-OPC4-CoA. OPC4-CoA + FAD <=> trans-2-Enoyl-OPC4-CoA + FADH2 (R07896, EC 1.3.3.6). Catalysed by acyl-CoA oxidase: KY5_6075c.
3-Oxo-OPC4-CoA <=> (+)-7-Isojasmonic acid CoA. (+)-7-Isojasmonic acid CoA + Acetyl-CoA <=> CoA + 3-Oxo-OPC4-CoA (R07899, EC 2.3.1.16). Catalysed by acetyl-CoA acyltransferase: KY5_2400c, KY5_7029, KY5_1033c, KY5_2372c, KY5_6198c.
(2S)-Ethylmalonyl-CoA <=> (2R)-Ethylmalonyl-CoA (R09979, EC 5.1.99.1). Catalysed by methylmalonyl-CoA/ethylmalonyl-CoA epimerase: KY5_5516c.
(2R)-Ethylmalonyl-CoA <=> (2S)-Methylsuccinyl-CoA (R09292, EC 5.4.99.63). Catalysed by ethylmalonyl-CoA mutase: KY5_6786c.
2-Oxoglutarate <=> L-Glutamate. L-Glutamate + NADP+ + H2O <=> 2-Oxoglutarate + Ammonia + NADPH + H+ (R00248, EC 1.4.1.13). Catalysed by glutamate synthase (NADPH) large chain: KY5_2001c; glutamate synthase (NADPH) small chain: KY5_2000c.
L-Glutamate <=> L-threo-3-Methylaspartate. L-threo-3-Methylaspartate <=> L-Glutamate (R00262, EC 5.4.99.1). Catalysed by methylaspartate mutase sigma subunit: KY5_0484c, KY5_6021; methylaspartate mutase epsilon subunit: KY5_0483c, KY5_6022.
D-Erythrose 4-phosphate + Glycerone phosphate <=> Sedoheptulose 1,7-bisphosphate. Sedoheptulose 1,7-bisphosphate <=> Glycerone phosphate + D-Erythrose 4-phosphate (R01829, EC 4.1.2.13). Catalysed by fructose-bisphosphate aldolase, class II: KY5_0987, KY5_4254.
5'-Methylthioadenosine <=> S-Methyl-5-thio-D-ribose 1-phosphate. 5'-Methylthioadenosine + Orthophosphate <=> Adenine + S-Methyl-5-thio-D-ribose 1-phosphate (R01402, EC 2.4.2.28). Catalysed by 5'-methylthioadenosine phosphorylase: KY5_3389; purine-nucleoside/S-methyl-5'-thioadenosine phosphorylase / adenosine deaminase: KY5_2061c.
S-Methyl-5-thio-D-ribose 1-phosphate <=> S-Methyl-5-thio-D-ribulose 1-phosphate (R04420, EC 5.3.1.23). Catalysed by methylthioribose-1-phosphate isomerase: KY5_1469c, KY5_3178c.
2,3-Diketo-5-methylthiopentyl-1-phosphate <=> 1,2-Dihydroxy-5-(methylthio)pent-1-en-3-one. 2,3-Diketo-5-methylthiopentyl-1-phosphate + H2O <=> 1,2-Dihydroxy-5-(methylthio)pent-1-en-3-one + Orthophosphate (R07395, EC 3.1.3.77). Catalysed by enolase-phosphatase E1: KY5_1467.
1,2-Dihydroxy-5-(methylthio)pent-1-en-3-one <=> 4-Methylthio-2-oxobutanoic acid. 1,2-Dihydroxy-5-(methylthio)pent-1-en-3-one + Oxygen <=> 4-Methylthio-2-oxobutanoic acid + Formate (R07364, EC 1.13.11.54). Catalysed by 1,2-dihydroxy-3-keto-5-methylthiopentene dioxygenase: KY5_1466.
Cobalt-sirohydrochlorin <=> Cobalt-factor III. Cobalt-sirohydrochlorin + S-Adenosyl-L-methionine <=> Cobalt-factor III + S-Adenosyl-L-homocysteine (R05808, EC 2.1.1.151). Catalysed by precorrin-2 C20-methyltransferase / precorrin-3B C17-methyltransferase: KY5_6084.
Cobalt-precorrin 4 <=> Cobalt-precorrin 5A. Cobalt-precorrin 4 + S-Adenosyl-L-methionine <=> Cobalt-precorrin 5A + S-Adenosyl-L-homocysteine (R05810, EC 2.1.1.271). Catalysed by precorrin-4/cobalt-precorrin-4 C11-methyltransferase: KY5_6087c.
Cobalt-precorrin 5B <=> Cobalt-precorrin 6. Cobalt-precorrin 5B + S-Adenosyl-L-methionine <=> Cobalt-precorrin 6 + S-Adenosyl-L-homocysteine (R07773, EC 2.1.1.195). Catalysed by cobalt-precorrin-5B (C1)-methyltransferase: KY5_6086.
Cobalt-precorrin 6 <=> Cobalt-dihydro-precorrin 6. Cobalt-precorrin 6 + NADH + H+ <=> Cobalt-dihydro-precorrin 6 + NAD+ (R05812, EC 1.3.1.106). Catalysed by precorrin-6A/cobalt-precorrin-6A reductase: KY5_6085c.
Cobalt-dihydro-precorrin 6 <=> Cobalt-precorrin 7. Cobalt-dihydro-precorrin 6 + S-Adenosyl-L-methionine <=> Cobalt-precorrin 7 + S-Adenosyl-L-homocysteine + CO2 (R07774, EC 2.1.1.196). Catalysed by precorrin-6B C5,15-methyltransferase / cobalt-precorrin-6B C5,C15-methyltransferase: KY5_1341c, KY5_6088c.
Cobalt-precorrin 7 <=> Cobalt-precorrin 8. Cobalt-precorrin 7 + S-Adenosyl-L-methionine <=> Cobalt-precorrin 8 + S-Adenosyl-L-homocysteine (R07775, EC 2.1.1.289). Catalysed by precorrin-6B C5,15-methyltransferase / cobalt-precorrin-6B C5,C15-methyltransferase: KY5_1341c, KY5_6088c.
Cobalt-precorrin 8 <=> Cobyrinate (R05814, EC 5.4.99.60). Catalysed by precorrin-8X/cobalt-precorrin-8 methylmutase: KY5_6083.
Cobyrinate <=> Cob(II)yrinate a,c diamide. Cobyrinate + 2 L-Glutamine + 2 ATP + 2 H2O <=> Cob(II)yrinate a,c diamide + 2 L-Glutamate + 2 ADP + 2 Orthophosphate (R05815, EC 6.3.5.11). Catalysed by cobyrinic acid a,c-diamide synthase: KY5_1771.
Geranylgeranyl diphosphate <=> Prephytoene diphosphate. 2 Geranylgeranyl diphosphate <=> Diphosphate + Prephytoene diphosphate (R02065, EC 2.5.1.32). Catalysed by 15-cis-phytoene synthase: KY5_7134.
Prephytoene diphosphate <=> 15-cis-Phytoene. Prephytoene diphosphate <=> Diphosphate + 15-cis-Phytoene (R04218, EC 2.5.1.32). Catalysed by 15-cis-phytoene synthase: KY5_7134.
trans-Anhydromevalonate 5-phosphate <=> Isopentenyl phosphate. trans-Anhydromevalonate 5-phosphate <=> Isopentenyl phosphate + CO2 (R12895, EC 4.1.1.126). Catalysed by flavin prenyltransferase: KY5_4602.
Chorismate <=> 2-Amino-2-deoxyisochorismate. 2-Amino-2-deoxyisochorismate + L-Glutamate <=> Chorismate + L-Glutamine (R08956, EC 2.6.1.86). Catalysed by 2-amino-4-deoxychorismate synthase: KY5_2100.
5-Methylphenazine-1-carboxylate <=> Pyocyanine. 5-Methylphenazine-1-carboxylate + NADH + Oxygen <=> Pyocyanine + NAD+ + CO2 + H2O (R11346, EC 1.14.13.218). Catalysed by 5-methylphenazine-1-carboxylate 1-monooxygenase: KY5_2781c.
Dolichyl phosphate D-mannose + [Protein]-L-serine <=> (Man)1 (Ser/Thr)1. Dolichyl phosphate D-mannose + [Protein]-L-serine <=> Dolichyl phosphate + G13027 (R07620, EC 2.4.1.109). Catalysed by dolichyl-phosphate-mannose-protein mannosyltransferase: KY5_3355.
Chorismate <=> Isochorismate (R01717, EC 5.4.4.2). Catalysed by isochorismate synthase: KY5_3429.
(1R,6R)-6-Hydroxy-2-succinylcyclohexa-2,4-diene-1-carboxylate <=> 2-Succinylbenzoate. 2-Succinylbenzoate + H2O <=> (1R,6R)-6-Hydroxy-2-succinylcyclohexa-2,4-diene-1-carboxylate (R04031, EC 4.2.1.113). Catalysed by o-succinylbenzoate synthase: KY5_7740.
L-Lysine <=> D-Lysine (R00460, EC 5.1.1.10). Catalysed by amino-acid racemase: KY5_3235c.
L-2-Aminoadipate 6-semialdehyde <=> L-2-Aminoadipate (R13037). Catalysed by L-aminoadipate-semialdehyde dehydrogenase: KY5_7872c.
L-2-Aminoadipate <=> 2-Oxoadipate. L-2-Aminoadipate + 2-Oxoglutarate <=> 2-Oxoadipate + L-Glutamate (R01939, EC 2.6.1.39). Catalysed by 2-aminoadipate transaminase: KY5_4552.
D-Glycerate <=> 2-Phospho-D-glycerate. D-Glycerate + ATP <=> 2-Phospho-D-glycerate + ADP (R08572, EC 2.7.1.165). Catalysed by glycerate 2-kinase: KY5_2130, KY5_6775.
Pretetramid <=> 6-Methylpretetramide. S-Adenosyl-L-methionine + Pretetramid <=> S-Adenosyl-L-homocysteine + 6-Methylpretetramide (R09189, EC 2.1.1.-). Catalysed by C-methyltransferase: KY5_6672c.
Malonyl-[acp] methyl ester <=> 3-Ketoglutaryl-[acp] methyl ester. Malonyl-[acp] methyl ester + Malonyl-[acyl-carrier protein] <=> 3-Ketoglutaryl-[acp] methyl ester + CO2 + Acyl-carrier protein (R10115, EC 2.3.1.179). Catalysed by 3-oxoacyl-[acyl-carrier-protein] synthase II: KY5_0432c, KY5_2468, KY5_4558c, KY5_6718, KY5_6737.
3-Ketoglutaryl-[acp] methyl ester <=> 3-Hydroxyglutaryl-[acp] methyl ester. 3-Ketoglutaryl-[acp] methyl ester + NADPH + H+ <=> 3-Hydroxyglutaryl-[acp] methyl ester + NADP+ (R10116, EC 1.1.1.100). Catalysed by 3-oxoacyl-[acyl-carrier protein] reductase: KY5_0426c, KY5_1045, KY5_1080c, KY5_1720c, KY5_1748, KY5_1820, KY5_3756, KY5_4568, KY5_4611c, KY5_5885c, KY5_6615c, KY5_7027, KY5_7357c, KY5_7689.
Glutaryl-[acp] methyl ester <=> 3-Ketopimeloyl-[acp] methyl ester. Glutaryl-[acp] methyl ester + Malonyl-[acyl-carrier protein] <=> 3-Ketopimeloyl-[acp] methyl ester + CO2 + Acyl-carrier protein (R10119, EC 2.3.1.179). Catalysed by 3-oxoacyl-[acyl-carrier-protein] synthase II: KY5_0432c, KY5_2468, KY5_4558c, KY5_6718, KY5_6737.
3-Ketopimeloyl-[acp] methyl ester <=> 3-Hydroxypimeloyl-[acp] methyl ester. 3-Ketopimeloyl-[acp] methyl ester + NADPH + H+ <=> 3-Hydroxypimeloyl-[acp] methyl ester + NADP+ (R10120, EC 1.1.1.100). Catalysed by 3-oxoacyl-[acyl-carrier protein] reductase: KY5_0426c, KY5_1045, KY5_1080c, KY5_1720c, KY5_1748, KY5_1820, KY5_3756, KY5_4568, KY5_4611c, KY5_5885c, KY5_6615c, KY5_7027, KY5_7357c, KY5_7689.
alpha-D-Sedoheptulopyranose 7-phosphate <=> 2-epi-5-epi-Valiolone. alpha-D-Sedoheptulopyranose 7-phosphate <=> 2-epi-5-epi-Valiolone + Orthophosphate (R10937, EC 4.2.3.152). Catalysed by 2-epi-5-epi-valiolone synthase: KY5_0702.
Uridine <=> alpha-D-Ribose 1-phosphate. Uridine + Orthophosphate <=> Uracil + alpha-D-Ribose 1-phosphate (R01876, EC 2.4.2.3). Catalysed by uridine phosphorylase: KY5_1474.
D-Ribulose 1-phosphate <=> Glycerone phosphate. D-Ribulose 1-phosphate <=> Glycerone phosphate + Glycolaldehyde (R12696, EC 4.1.2.17). Catalysed by L-fuculose-phosphate aldolase: KY5_1763c.
Demethylmenaquinol <=> Menaquinol. Demethylmenaquinol + S-Adenosyl-L-methionine <=> Menaquinol + S-Adenosyl-L-homocysteine (R09736, EC 2.1.1.163). Catalysed by demethylmenaquinone methyltransferase / 2-methoxy-6-polyprenyl-1,4-benzoquinol methylase: KY5_4699.
UDP-glucose <=> UDP-glucuronate. UDP-glucose + H2O + 2 NAD+ <=> UDP-glucuronate + 2 NADH + 2 H+ (R00286, EC 1.1.1.22). Catalysed by UDPglucose 6-dehydrogenase: KY5_3218c.
Xylitol <=> D-Xylulose. Xylitol + NAD+ <=> D-Xylulose + NADH + H+ (R01896, EC 1.1.1.14). Catalysed by L-iditol 2-dehydrogenase: KY5_6962.
D-Xylulose <=> D-Xylulose 5-phosphate. ATP + D-Xylulose <=> ADP + D-Xylulose 5-phosphate (R01639, EC 2.7.1.17). Catalysed by xylulokinase: KY5_0555, KY5_2521, KY5_7963.
trans-Cinnamate <=> cis-3-(3-Carboxyethenyl)-3,5-cyclohexadiene-1,2-diol. trans-Cinnamate + Oxygen + NADH + H+ <=> cis-3-(3-Carboxyethenyl)-3,5-cyclohexadiene-1,2-diol + NAD+ (R06783, EC 1.14.12.19). Catalysed by 3-phenylpropionate/trans-cinnamate dioxygenase ferredoxin reductase component: KY5_2089c, KY5_2526c, KY5_2586c, KY5_7632c; 3-phenylpropionate/trans-cinnamate dioxygenase ferredoxin component: KY5_1137c, KY5_1844c, KY5_2348c.
trans-3-Hydroxycinnamate <=> trans-2,3-Dihydroxycinnamate. trans-3-Hydroxycinnamate + Oxygen + NADH + H+ <=> trans-2,3-Dihydroxycinnamate + H2O + NAD+ (R06787, EC 1.14.13.127). Catalysed by 3-(3-hydroxy-phenyl)propionate hydroxylase: KY5_5906c.
3,4-Dihydroxy-L-phenylalanine <=> 4,5-seco-Dopa. 3,4-Dihydroxy-L-phenylalanine + Oxygen <=> 4,5-seco-Dopa (R08836, EC 1.13.11.-). Catalysed by 4,5-DOPA dioxygenase extradiol: KY5_3414c.
(Z)-But-2-ene-1,2,3-tricarboxylate <=> (2S,3R)-3-Hydroxybutane-1,2,3-tricarboxylate. (2S,3R)-3-Hydroxybutane-1,2,3-tricarboxylate <=> (Z)-But-2-ene-1,2,3-tricarboxylate + H2O (R04425, EC 4.2.1.99). Catalysed by aconitate hydratase A / 2-methylisocitrate dehydratase: KY5_6133.
L-Galactose <=> L-Galactono-1,4-lactone. L-Galactose + NAD+ <=> L-Galactono-1,4-lactone + NADH + H+ (R07675, EC 1.1.1.122). Catalysed by D-threo-aldose 1-dehydrogenase: KY5_0078, KY5_7394, KY5_7587.
Isopenicillin N <=> Penicillin N (R04147, EC 5.1.1.17). Catalysed by isopenicillin-N epimerase: KY5_0714.
Oxaloacetate <=> L-Aspartate. L-Aspartate + 2-Oxoglutarate <=> Oxaloacetate + L-Glutamate (R00355, EC 2.6.1.1). Catalysed by aspartate aminotransferase: KY5_4777c.
Pyruvate <=> L-Alanine. L-Alanine + 2-Oxoglutarate <=> Pyruvate + L-Glutamate (R00258, EC 2.6.1.2). Catalysed by alanine-synthesizing transaminase: KY5_5119c, KY5_6595c, KY5_7997.
(6Z,9Z,12Z,15Z,18Z,21Z)-Tetracosahexaenoyl-CoA => (2E,6Z,9Z,12Z,15Z,18Z,21Z)-Tetracosaheptaenoyl-CoA. (6Z,9Z,12Z,15Z,18Z,21Z)-Tetracosahexaenoyl-CoA + Oxygen <=> (2E,6Z,9Z,12Z,15Z,18Z,21Z)-Tetracosaheptaenoyl-CoA + Hydrogen peroxide (R07934, EC 1.3.3.6). Catalysed by acyl-CoA oxidase: KY5_6075c.
(6Z,9Z,12Z,15Z,18Z)-Tetracosapentaenoyl-CoA => (2E,6Z,9Z,12Z,15Z,18Z)-Tetracosahexaenoyl-CoA. (6Z,9Z,12Z,15Z,18Z)-Tetracosapentaenoyl-CoA + Oxygen <=> (2E,6Z,9Z,12Z,15Z,18Z)-Tetracosahexaenoyl-CoA + Hydrogen peroxide (R07950, EC 1.3.3.6). Catalysed by acyl-CoA oxidase: KY5_6075c.
Anthraniloyl-CoA <=> 2-Methylquinolin-4-ol. Anthraniloyl-CoA + 2 Malonyl-CoA <=> 2-Methylquinolin-4-ol + 3 CO2 + 3 CoA (R12049, EC 2.3.1.-). Catalysed by acyl carrier protein: KY5_0025c, KY5_0607c, KY5_1043, KY5_2467, KY5_2796c, KY5_3453, KY5_4560c, KY5_6113, KY5_6262c, KY5_6716, KY5_7271c, KY5_8138.
Indoleglycerol phosphate <=> Indole. Indoleglycerol phosphate <=> Indole + D-Glyceraldehyde 3-phosphate (R02340, EC 4.2.1.20). Catalysed by tryptophan synthase alpha chain: KY5_2012c; tryptophan synthase beta chain: KY5_2013c.
Acetate <=> Acetyl-CoA. ATP + Acetate + CoA <=> AMP + Diphosphate + Acetyl-CoA (R00235, EC 6.2.1.1). Catalysed by acetyl-CoA synthetase: KY5_4346c, KY5_6513.
D-Glucose 1-phosphate <=> UDP-glucose. UTP + D-Glucose 1-phosphate <=> Diphosphate + UDP-glucose (R00289, EC 2.7.7.9). Catalysed by UTP--glucose-1-phosphate uridylyltransferase: KY5_0696c, KY5_3383c.
L-Gulonate <=> L-Gulono-1,4-lactone. L-Gulono-1,4-lactone + H2O <=> L-Gulonate (R02933, EC 3.1.1.17). Catalysed by gluconolactonase: KY5_7883c.
5,10-Methylenetetrahydrofolate <=> 5-Methyltetrahydrofolate. 5-Methyltetrahydrofolate + NAD+ <=> 5,10-Methylenetetrahydrofolate + NADH + H+ (R07168, EC 1.5.1.54). Catalysed by methylenetetrahydrofolate reductase (NADH): KY5_2086c.
2-Oxo-3-hydroxy-4-phosphobutanoate <=> O-Phospho-4-hydroxy-L-threonine. O-Phospho-4-hydroxy-L-threonine + 2-Oxoglutarate <=> 2-Oxo-3-hydroxy-4-phosphobutanoate + L-Glutamate (R05085, EC 2.6.1.52). Catalysed by phosphoserine aminotransferase: KY5_3597.
Pyridoxine phosphate <=> Pyridoxal phosphate. Pyridoxine phosphate + Oxygen <=> Hydrogen peroxide + Pyridoxal phosphate (R00278, EC 1.4.3.5). Catalysed by pyridoxamine 5'-phosphate oxidase: KY5_3530, KY5_3573c.
L-4-Hydroxyphenylglycine + L-Arginine + L-Serine <=> Nocardicin G. 5 ATP + 3 L-4-Hydroxyphenylglycine + L-Arginine + L-Serine + H2O <=> 5 AMP + 5 Diphosphate + Nocardicin G + L-4-Hydroxyphenylglycyl-L-arginine (R10880). Catalysed by MbtH protein: KY5_0492c, KY5_0654c, KY5_3424, KY5_3445c, KY5_6269, KY5_7444.
D-Galactonate <=> 2-Dehydro-3-deoxy-D-galactonate. D-Galactonate <=> 2-Dehydro-3-deoxy-D-galactonate + H2O (R03033, EC 4.2.1.6). Catalysed by galactonate dehydratase: KY5_6807c.
O-Phospho-L-serine <=> N-[(2S)-2-Amino-2-carboxyethyl]-L-glutamate. O-Phospho-L-serine + L-Glutamate <=> N-[(2S)-2-Amino-2-carboxyethyl]-L-glutamate + Orthophosphate (R11705, EC 2.5.1.140). Catalysed by N-(2-amino-2-carboxyethyl)-L-glutamate synthase: KY5_3447c, KY5_6971.
Thiamin monophosphate <=> Thiamine. Thiamin monophosphate + H2O <=> Thiamine + Orthophosphate (R02135, EC 3.1.3.1, 3.1.3.100). Catalysed by alkaline phosphatase: KY5_4199c; ribosome biogenesis GTPase / thiamine phosphate phosphatase: KY5_5337c, KY5_6379.
2-trans,6-trans-Farnesal <=> Farnesoic acid. 2-trans,6-trans-Farnesal + NAD+ + H2O <=> Farnesoic acid + NADH + H+ (R08146, EC 1.2.1.3). Catalysed by aldehyde dehydrogenase (NAD+): KY5_1575c, KY5_2391c, KY5_4437, KY5_5045c.
(S)-Malate <=> Glyoxylate. (S)-Malate + CoA <=> Acetyl-CoA + H2O + Glyoxylate (R00472, EC 2.3.3.9). Catalysed by malate synthase: KY5_6603c.
Maleic acid <=> Fumarate (R01087, EC 5.2.1.1). Catalysed by maleate isomerase: KY5_2968c.
L-Threonine <=> 2-Oxobutanoate. L-Threonine <=> 2-Oxobutanoate + Ammonia (R00996, EC 4.3.1.19). Catalysed by threonine dehydratase: KY5_5099, KY5_8125c.
(Gal)1 (GlcNAc)2 (S)1 <=> (Gal)1 (GlcNAc)1 (S)1. G13074 + H2O <=> G01391 + N-Acetyl-D-glucosamine (R07809, EC 3.2.1.52). Catalysed by hexosaminidase: KY5_2925c, KY5_3101c, KY5_4963.
(Gal)1 (GlcNAc)2 (S)2 <=> (Gal)1 (GlcNAc)1 (S)1. G13073 + H2O <=> G01391 + N-Acetyl-D-glucosamine 6-sulfate (R07810, EC 3.2.1.52). Catalysed by hexosaminidase: KY5_2925c, KY5_3101c, KY5_4963.
L-Cystathionine <=> L-Cysteine. L-Cystathionine + H2O <=> L-Cysteine + Ammonia + 2-Oxobutanoate (R01001, EC 4.4.1.1). Catalysed by cystathionine gamma-lyase: KY5_4018.
N-Acetyl-D-mannosamine 6-phosphate <=> N-Acetylneuraminate 9-phosphate. N-Acetylneuraminate 9-phosphate + Orthophosphate <=> N-Acetyl-D-mannosamine 6-phosphate + Phosphoenolpyruvate + H2O (R04435, EC 2.5.1.56). Catalysed by N-acetylneuraminate synthase: KY5_4998.
Very-long-chain acyl-CoA <=> Very-long-chain alpha-carboxyacyl-CoA. ATP + Very-long-chain acyl-CoA + HCO3- <=> ADP + Orthophosphate + Very-long-chain alpha-carboxyacyl-CoA (R13256, EC 6.4.1.-). Catalysed by acetyl-CoA/propionyl-CoA/long-chain acyl-CoA carboxylase, biotin carboxylase, biotin carboxyl carrier protein: KY5_5057c; propionyl-CoA/long-chain acyl-CoA carboxylase carboxyl transferase subunit: KY5_5062c; acyl-CoA carboxylase epsilon subunit: KY5_5061c.
(2R)-O-Phospho-3-sulfolactate <=> (2R)-3-Sulfolactate. (2R)-O-Phospho-3-sulfolactate + H2O <=> (2R)-3-Sulfolactate + Orthophosphate (R05789, EC 3.1.3.71). Catalysed by 2-phosphosulfolactate phosphatase: KY5_0144c, KY5_8010.
(2R)-3-Sulfolactate <=> 3-Sulfopyruvate. (2R)-3-Sulfolactate + NAD+ <=> 3-Sulfopyruvate + NADH + H+ (R07136, EC 1.1.1.37). Catalysed by malate dehydrogenase: KY5_4913.
Sedoheptulose 7-phosphate <=> D-glycero-beta-D-manno-Heptose 7-phosphate (R05645, EC 5.3.1.28). Catalysed by D-sedoheptulose 7-phosphate isomerase: KY5_0024c, KY5_8139.
